Porphyrin and chlorophyll metabolism in Clostridium beijerinckii ATCC 35702
Subsystem of Clostridium_beijerinckii_ATCC_35702_SA-1_SEED_model (marcelo-nd/bacarena_DF), a genome-scale metabolic model of Clostridium beijerinckii ATCC 35702. It holds 28 reactions and 21 genes.
The model file names no subsystems; reactions are grouped by the subsystem or pathway that their identifiers have in BiGG, VMH, KEGG or MetaCyc, so a group may be only a fragment of its pathway.

1. pheophorbide-a hydrolase (decarboxylating), EC 3.1.1.82
   H2O + Pheophorbide a <-> CO2 + Methanol + Pyropheophorbide a  (cytosol_0)
   Genes: fig|864803.3.peg.4114

2. ATP:cob(I)yrinic acid-a,c-diamide Cobeta-adenosyltransferase, EC 2.5.1.17
   ATP + H+ + Cob(I)yrinate diamide <-> Triphosphate + Adenosyl cobyrinate diamide  (cytosol_0)
   Genes: fig|864803.3.peg.1315

3. ATP:cobinamide Cobeta-adenosyltransferase, EC 2.5.1.17
   ATP + H+ + Cobinamide <-> Triphosphate + Adenosyl cobinamide  (cytosol_0)
   Genes: fig|864803.3.peg.1315

4. Adenosyl cobinamide kinase, EC 2.7.1.156
   ATP + Adenosyl cobinamide <-> ADP + H+ + Adenosyl cobinamide phosphate  (cytosol_0)
   Genes: fig|864803.3.peg.1316 or fig|864803.3.peg.4679

5. adenosylcobyric acid:(R)-1-aminopropan-2-yl phosphate ligase, EC 6.3.1.10
   ATP + (R)-1-Aminopropan-2-yl phosphate + Adenosylcobyric acid <-> ADP + Phosphate + H+ + Adenosyl cobinamide phosphate  (cytosol_0)
   Genes: fig|864803.3.peg.1320

6. Adenosyl cobinamide phosphate guanyltransferase, EC 2.7.7.62
   GTP + Adenosyl cobinamide phosphate <-> PPi + H+ + Adenosylcobinamide-GDP  (cytosol_0)
   Genes: fig|864803.3.peg.1316

7. Adenosylcobalamin 5'-phosphate synthase, EC 2.7.8.26
   alpha-Ribazole + Adenosylcobinamide-GDP <-> H+ + GMP + Calomide  (cytosol_0)
   Genes: fig|864803.3.peg.1317

8. rxn04413, EC 2.7.1.156
   GTP + Adenosyl cobinamide <-> GDP + H+ + Adenosyl cobinamide phosphate  (cytosol_0)
   Genes: fig|864803.3.peg.1316 or fig|864803.3.peg.4679

9. adenosylcobyric acid:(R)-1-aminopropan-2-ol ligase (ADP-forming), EC 6.3.1.10
   ATP + 1-Aminopropan-2-ol + Adenosylcobyric acid <-> ADP + Phosphate + H+ + Adenosyl cobinamide  (cytosol_0)
   Genes: fig|864803.3.peg.1320

10. adenosylcobyric acid synthase (glutamine-hydrolysing), EC 6.3.5.10
   4 H2O + 4 ATP + 4 L-Glutamine + Adenosyl cobyrinate diamide <-> 4 ADP + 4 Phosphate + 4 L-Glutamate + 4 H+ + Adenosylcobyric acid  (cytosol_0)
   Genes: fig|864803.3.peg.1324

11. L-Glutamate:tRNA(Glu) ligase (AMP-forming), EC 6.1.1.17, 6.1.1.24
   ATP + L-Glutamate + tRNA-Glu -> PPi + AMP + H+ + L-Glutamyl-tRNA-Glu  (cytosol_0)
   Genes: fig|864803.3.peg.1488

12. L glutamate semialdehyde NADP plus oxidoreductaseL glutamyl tRNAGlu forming, EC 1.2.1.70
   NADPH + H+ + L-Glutamyl-tRNA-Glu <-> NADP + L-Glutamate1-semialdehyde + tRNA-Glu  (cytosol_0)
   Genes: fig|864803.3.peg.1336

13. 5 aminolevulinate hydro lyase adding 5 aminolevulinate and cyclizing porphobilinogen forming, EC 4.2.1.24
   2 5-Aminolevulinate -> 2 H2O + H+ + Porphobilinogen  (cytosol_0)
   Genes: fig|864803.3.peg.1340

14. porphobilinogen 4 2 carboxyethyl 3 carboxymethylpyrrol 2 ylmethyltransferase hydrolysing, EC 2.5.1.61, 4.3.1.8
   H2O + 4 Porphobilinogen -> 4 NH3 + Hydroxymethylbilane  (cytosol_0)
   Genes: fig|864803.3.peg.1338

15. Hydroxymethylbilane hydro-lyase(cyclizing), EC 4.2.1.75
   Hydroxymethylbilane <-> H2O + UroporphyrinogenIII  (cytosol_0)
   Genes: fig|864803.3.peg.1339

16. L-threonine-O-3-phosphate carboxy-lyase, EC 4.1.1.81
   H+ + L-Threonine phosphate -> CO2 + (R)-1-Aminopropan-2-yl phosphate  (cytosol_0)
   Genes: fig|864803.3.peg.1321

17. precorrin-8X methylmutase, EC 5.4.1.2, 5.4.99.60
   2 H+ + Cobalt-precorrin 8 <-> Cobyrinate  (cytosol_0)
   Genes: fig|864803.3.peg.237 or fig|864803.3.peg.576 or fig|864803.3.peg.1024

18. cobIalamin NAD plus oxidoreductase, EC 1.16.1.4
   NAD + H+ + 2 Cbl <-> NADH + 2 Vitamin B12r  (cytosol_0)
   Genes: fig|864803.3.peg.4252

19. Coproporphyrinogen:oxygen oxidoreductase(decarboxylating), EC 1.3.3.3
   O2 + 2 H+ + CoproporphyrinogenIII <-> 2 H2O + 2 CO2 + ProtoporphyrinogenIX  (cytosol_0)
   Genes: fig|864803.3.peg.865

20. Nicotinate nucleotide dimethylbenzimidazole phospho D ribosyltransferase, EC 2.4.2.21
   Nicotinate ribonucleotide + Dimethylbenzimidazole <-> H+ + Niacin + alpha-Ribazole 5'-phosphate  (cytosol_0)
   Genes: fig|864803.3.peg.1314

21. alpha-ribazole 5-phosphate phosphatase, EC 3.1.3.73
   H2O + alpha-Ribazole 5'-phosphate -> Phosphate + alpha-Ribazole  (cytosol_0)
   Genes: fig|864803.3.peg.1319

22. Precorrin 8X 11,12-methylmutase, EC 5.4.1.2, 5.4.99.61
   3 H+ + Precorrin 8 <-> Hydrogenobyrinate  (cytosol_0)
   Genes: fig|864803.3.peg.237 or fig|864803.3.peg.1024 or fig|864803.3.peg.576

23. S-Adenosyl-L-methionine:uroporphyrin-III C-methyltransferase, EC 1.3.1.76
   NAD + Precorrin 2 -> NADH + 2 H+ + Sirohydrochlorin  (cytosol_0)
   Genes: unknown gene

24. sirohydrochlorin cobalt-lyase, EC 4.99.1.3
   Co2+ + Sirohydrochlorin <-> 2 H+ + Cobalt-precorrin 2  (cytosol_0)
   Genes: fig|864803.3.peg.2416

25. S-Adenosyl-L-methionine:uroporphyrin-III C-methyltransferase, EC 4.99.1.4
   Fe2+ + Sirohydrochlorin -> Siroheme + 2 H+  (cytosol_0)
   Genes: unknown gene

26. Uroporphyrinogen-III carboxy-lyase, EC 4.1.1.37
   CoproporphyrinogenIII + 4 CO2 -> UroporphyrinogenIII + 4 H+  (cytosol_0)
   Genes: unknown gene

27. protoheme ferro lyase protoporphyrin forming, EC 4.99.1.1
   2 H+ + Heme -> Fe2+ + Protoporphyrin  (cytosol_0)
   Genes: unknown gene

28. Protoporphyrinogen-IX:oxygen oxidoreductase, EC 1.3.3.4
   2 Protoporphyrin + 6 H2O -> 3 O2 + 2 ProtoporphyrinogenIX  (cytosol_0)
   Genes: unknown gene